Pathway: Toluene degradation - Saccharolobus islandicus Y.G.57.14
KEGG pathway siy00623
Organism: Saccharolobus islandicus Y.G.57.14 (Prokaryotes > Archaea > Thermoproteota > Saccharolobus)
Projected from a reference pathway through KEGG orthologs, so not all of it need apply to this organism.
Class: Metabolism > Xenobiotics biodegradation and metabolism

Reactions:
- 3-Chloro-2-methyldienelactone => 3-Chloro-2-methylmaleylacetate. 3-Chloro-2-methyldienelactone + H2O <=> 3-Chloro-2-methylmaleylacetate (R09220, EC 3.1.1.45). Catalysed by carboxymethylenebutenolidase: YG5714_0409.
- 2-Chloro-5-methyl-cis-dienelactone => 2-Chloro-5-methylmaleylacetate. 2-Chloro-5-methyl-cis-dienelactone + H2O <=> 2-Chloro-5-methylmaleylacetate (R09222, EC 3.1.1.45). Catalysed by carboxymethylenebutenolidase: YG5714_0409.
- 2-Chloro-5-methylmaleylacetate => 5-Methylmaleylacetate. 2-Chloro-5-methylmaleylacetate + NADH + H+ <=> 5-Methylmaleylacetate + NAD+ + Hydrochloric acid (R09223, EC 1.3.1.32). Catalysed by maleylacetate reductase: YG5714_0285.
- 5-Methylmaleylacetate => 2-Methyl-3-oxoadipate. 5-Methylmaleylacetate + NADH + H+ <=> 2-Methyl-3-oxoadipate + NAD+ (R09224, EC 1.3.1.32). Catalysed by maleylacetate reductase: YG5714_0285.
